L-tryptophan degradation IV (via indole-3-lactate) in an organism or community that the file does not name
Subsystem of Andres (Talon-Jost/SynCom), a genome-scale metabolic model of an organism or community that the file does not name. It holds 9 reactions and 5 genes.

reaction | equation | compartment | EC | gene rule | PMID
rxn00483_c0: L-Tryptophan:2-oxoglutarate aminotransferase | 2-Oxoglutarate + L-Tryptophan <=> L-Glutamate + Indolepyruvate | cytosol | 2.6.1.1, 2.6.1.57, 2.6.1.27 | gnl_DSMZ_unitig_0_quiver_consensus_1770582_1769404 or gnl_DSMZ_unitig_0_quiver_consensus_2192522_2191335 or gnl_DSMZ_unitig_0_quiver_consensus_2870166_2871335 or gnl_DSMZ_unitig_0_quiver_consensus_5785634_5786785 | -
rxn01947_c0: 5-Hydroxy-L-tryptophan:2-oxoglutarate aminotransferase | 2-Oxoglutarate + 5-Hydroxy-L-tryptophan <=> L-Glutamate + 5-Hydroxyindolepyruvate | cytosol | 2.6.1.1, 2.6.1.57, 2.6.1.27 | gnl_DSMZ_unitig_0_quiver_consensus_1770582_1769404 or gnl_DSMZ_unitig_0_quiver_consensus_2192522_2191335 or gnl_DSMZ_unitig_0_quiver_consensus_2870166_2871335 or gnl_DSMZ_unitig_0_quiver_consensus_5785634_5786785 | -
rxn01447_c0: Indolelactate:NAD+ oxidoreductase | NAD + Indolelactate <=> H+ + NADH + Indolepyruvate | cytosol | 1.1.1.110, 1.1.1.222 | gnl_DSMZ_unitig_0_quiver_consensus_5118263_5119129 | -
rxn00997_c0: Phenyllactate:NAD+ oxidoreductase | NAD + PLCT <=> H+ + NADH + Phenylpyruvate | cytosol | 1.1.1.110, 1.1.1.222 | gnl_DSMZ_unitig_0_quiver_consensus_5118263_5119129 | -
rxn00998_c0: Phenyllactate:NADP+ oxidoreductase | NADP + PLCT <=> H+ + NADPH + Phenylpyruvate | cytosol | 1.1.1.110, 1.1.1.222 | gnl_DSMZ_unitig_0_quiver_consensus_5118263_5119129 | -
rxn02392_c0: 4-hydroxyphenyllactate:NAD+ oxidoreductase | NAD + HPL <=> H+ + NADH + p-hydroxyphenylpyruvate | cytosol | 1.1.1.110, 1.1.1.222 | gnl_DSMZ_unitig_0_quiver_consensus_5118263_5119129 | -
rxn02393_c0: (R)-3-(4-hydroxyphenyl)lactate:NAD+ 2-oxidoreductase | NAD + (R)-3-(4-Hydroxyphenyl)lactate <=> H+ + NADH + p-hydroxyphenylpyruvate | cytosol | 1.1.1.110, 1.1.1.222 | gnl_DSMZ_unitig_0_quiver_consensus_5118263_5119129 | -
rxn02394_c0: 4-Hydroxyphenyllactate:NADP+ oxidoreductase | NADP + HPL <=> H+ + NADPH + p-hydroxyphenylpyruvate | cytosol | 1.1.1.110, 1.1.1.222 | gnl_DSMZ_unitig_0_quiver_consensus_5118263_5119129 | -
rxn02395_c0: (R)-3-(4-hydroxyphenyl)lactate:NADP+ 2-oxidoreductase | NADP + (R)-3-(4-Hydroxyphenyl)lactate <=> H+ + NADPH + p-hydroxyphenylpyruvate | cytosol | 1.1.1.110, 1.1.1.222 | gnl_DSMZ_unitig_0_quiver_consensus_5118263_5119129 | -